bc1009 (lanl/metconsin): Purine metabolism
Organism: an organism or community that the file does not name
9 reactions and 8 genes.
The model file names no subsystems; reactions are grouped by the subsystem or pathway that their identifiers have in BiGG, VMH, KEGG or MetaCyc, so a group may be only a fragment of its pathway.

- 5-Hydroxy-2-oxo-4-ureido-2,5-dihydro-1H-imidazole-5-carboxylate => CO2 + (R)-Allantoin in the cytosol. rxn04457, no gene assigned. KEGG R06605; MetaNetX MNXR110387.
- H2O + 2 H+ + Urea => CO2 + 2 NH3 in the cytosol. Urea amidohydrolase (EC 3.5.1.5), encoded by BBIDGCOI_01653 and BBIDGCOI_01654 and BBIDGCOI_01655. Rhea 20560; KEGG R00131; MetaNetX MNXR105153.
- GDP + trdrd => H2O + dGDP + trdox in the cytosol. 2'-Deoxyguanosine 5'-diphosphate:oxidized-thioredoxin 2'-oxidoreductase (EC 1.17.4.1), encoded by BBIDGCOI_02501 and BBIDGCOI_04802 and BBIDGCOI_00650 and BBIDGCOI_01604 and BBIDGCOI_00559. Rhea 28032, 28033; KEGG R02019; MetaNetX MNXR104062.
- H+ + ATP + AMP => 2 ADP in the cytosol. ATP:AMP phosphotransferase (EC 2.7.4.3), no gene assigned. Rhea 12976; KEGG R00127; MetaNetX MNXR95450.
- Deoxyguanosine + Triphosphate => dGTP + H2O in the cytosol. dGTP triphosphohydrolase (EC 3.1.5.1), no gene assigned. Rhea 15196, 15194; KEGG R01856; MetaNetX MNXR102057.
- ATP + GMP + H+ => GDP + ADP in the cytosol. ATP:GMP phosphotransferase (EC 2.7.4.8), no gene assigned. Rhea 20783; KEGG R00332; MetaNetX MNXR100144.
- GDP + ATP => GTP + ADP in the cytosol. ATP:GDP phosphotransferase (EC 2.7.4.6), no gene assigned. Rhea 27689, 27687; KEGG R00330; MetaNetX MNXR96119.
- Tetrahydrofolate + N-Formyl-GAR + H+ => GAR + 10-Formyltetrahydrofolate in the cytosol. 10-Formyltetrahydrofolate:5'-phosphoribosylglycinamide formyltransferase (EC 2.1.2.2), no gene assigned. Rhea 15056; KEGG R04325; MetaNetX MNXR139268.
- Adenosine + ATP => H+ + ADP + AMP in the cytosol. ATP:adenosine 5'-phosphotransferase (EC 2.7.1.74, 2.7.1.20), no gene assigned. Rhea 20825, 20827; KEGG R00185; MetaNetX MNXR95456.

Genes: BBIDGCOI_01653, BBIDGCOI_01654, BBIDGCOI_01655, BBIDGCOI_02501, BBIDGCOI_04802, BBIDGCOI_00650, BBIDGCOI_01604, BBIDGCOI_00559